fatty acid beta-oxidation II (peroxisome) in Fusobacterium periodonticum
Subsystem of 860.19 (emmamglass/PATHGENN), a genome-scale metabolic model of Fusobacterium periodonticum. It holds 3 reactions and 3 genes.
The model file names no subsystems; reactions are grouped by the subsystem or pathway that their identifiers have in BiGG, VMH, KEGG or MetaCyc, so a group may be only a fragment of its pathway.
Identifiers like fnu:FN1424 are KEGG genes, often of other species, which seem to stand in for this genome's matching genes.

- Hexanoyl-CoA + O2 → (2E)-Hexenoyl-CoA + H2O2 in the cytosol. Acyl-Coa Oxidase (EC 1.3.3.6), encoded by fnu:FN1424 or fpei:C4N17_06625 or psyt:DSAG12_01122.
- Myristoyl-CoA + O2 → (2E)-Tetradecenoyl-CoA + H2O2 in the cytosol. Acyl-Coa Oxidase (EC 1.3.3.6), encoded by psyt:DSAG12_01122.
- O2 + Palmitoyl-CoA → (2E)-Hexadecenoyl-CoA + H2O2 in the cytosol. Acyl-Coa Oxidase (EC 1.3.3.6), encoded by psyt:DSAG12_01122.